Fatty acid biosynthesis in Corynebacterium urealyticum
Subsystem of 43771.9 (emmamglass/PATHGENN), a genome-scale metabolic model of Corynebacterium urealyticum. It holds 33 reactions and 18 genes.
The model file names no subsystems; reactions are grouped by the subsystem or pathway that their identifiers have in BiGG, VMH, KEGG or MetaCyc, so a group may be only a fragment of its pathway.
Gene identifiers with a prefix, such as acj:ACAM_1430, appear to be sequence matches in KEGG and can belong to other species.

- Palmitate + ATP + CoA → Palmitoyl-CoA + PPi + AMP + H+ in the cytosol. Acyl-Coenzyme A Ligase (EC 6.2.1.3), encoded by acj:ACAM_1430 or cur:cu0212 or pcay:FRD00_02415 or cur:cu1892 or pchi:PC41400_07750 or hmo:HM1_0197 or rpf:Rpic12D_0116 or cur:cu1339 or chy:CHY_0437 or saf:SULAZ_0882 or rub:GBA63_05080 or bpe:BP0532.
- R-3-hydroxypalmitoyl-acyl-carrierprotein- + NADP + 2 H+ ⇌ 3-oxohexadecanoyl-acp + NADPH in the cytosol. (3R)-3-Hydroxypalmitoyl-[acyl-carrier-protein]:NADP+ oxidoreductase (EC 1.1.1.100, 2.3.1.85, 2.3.1.86), encoded by shum:STHU_13940 or csan:E3227_01635 or sma:SAVERM_7259 or cur:cu1136.
- Myristoyl-ACP + Malonyl-acyl-carrierprotein- ⇌ ACP + CO2 + 3-oxohexadecanoyl-acp in the cytosol. 3-oxoacyl-[acyl-carrier-protein] synthase (EC 2.3.1.179, 2.3.1.180, 2.3.1.41), encoded by csan:E3227_01635.
- Acetyl-ACP + Malonyl-acyl-carrierprotein- ⇌ CO2 + Acetoacetyl-ACP + ACP in the cytosol. Acetoacetyl-[Acyl-Carrier Protein] Synthase (EC 2.3.1.179, 2.3.1.180, 2.3.1.41), encoded by csan:E3227_01635.
- (R)-3-Hydroxybutanoyl-[acyl-carrier protein] + NADP ⇌ Acetoacetyl-ACP + NADPH in the cytosol. (3R)-3-Hydroxybutanoyl-[acyl-carrier protein]:NADP+ oxidoreductase (EC 1.1.1.100, 2.3.1.85, 2.3.1.86), encoded by shum:STHU_13940 or csan:E3227_01635 or sma:SAVERM_7259 or cur:cu1136.
- hexadecanoyl-acp + H+ + Malonyl-acyl-carrierprotein- ⇌ 3-Oxostearoyl-[acp] + CO2 + ACP in the cytosol. 3-Oxoacyl-[Acyl-Carrier-Protein] Synthase Homolog (EC 2.3.1.-, 2.3.1.179, 2.3.1.41), encoded by csan:E3227_01635.
- Dodecanoyl-ACP + Malonyl-acyl-carrierprotein- ⇌ CO2 + 3-oxotetradecanoyl-acp + ACP in the cytosol. Beta-Ketoacyl-Acp Synthetase (EC 2.3.1.179, 2.3.1.180, 2.3.1.41), encoded by csan:E3227_01635.
- HMA + NADP ⇌ 3-oxotetradecanoyl-acp + NADPH in the cytosol. 3-Oxo-Meristoyl-[Acyl-Carrier Protein] Reductase (EC 1.1.1.100, 2.3.1.85, 2.3.1.86), encoded by shum:STHU_13940 or csan:E3227_01635 or sma:SAVERM_7259 or cur:cu1136.
- Decanoyl-ACP + Malonyl-acyl-carrierprotein- ⇌ CO2 + 3-oxododecanoyl-acp + ACP in the cytosol. 3-oxo-dodecanoyl-[acyl-carrier protein] synthase (EC 2.3.1.179, 2.3.1.180, 2.3.1.41), encoded by csan:E3227_01635.
- D-3-Hydroxydodecanoyl-[acp] + NADP ⇌ 3-oxododecanoyl-acp + NADPH in the cytosol. 3-Oxo-Dodecanoyl-[Acyl-Carrier Protein] Reductase (EC 1.1.1.100, 2.3.1.85, 2.3.1.86), encoded by shum:STHU_13940 or csan:E3227_01635 or sma:SAVERM_7259 or cur:cu1136.
- H+ + Malonyl-CoA + ACP ⇌ CoA + Malonyl-acyl-carrierprotein- in the cytosol. FabD (EC 2.3.1.39, 2.3.1.85, 2.3.1.86), encoded by csan:E3227_01635.
- Octanoyl-ACP + Malonyl-acyl-carrierprotein- ⇌ CO2 + 3-oxodecanoyl-acp + ACP in the cytosol. 3-oxo-decanoyl-[acyl-carrier protein] synthase (EC 2.3.1.179, 2.3.1.180, 2.3.1.41), encoded by csan:E3227_01635.
- (R)-3-Hydroxydecanoyl-[acyl-carrier protein] + NADP ⇌ 3-oxodecanoyl-acp + NADPH + H+ in the cytosol. (3R)-3-Hydroxydecanoyl-[acyl-carrier-protein]:NADP+ oxidoreductase (EC 1.1.1.100, 2.3.1.85, 2.3.1.86), encoded by shum:STHU_13940 or csan:E3227_01635 or sma:SAVERM_7259 or cur:cu1136.
- Acetyl-CoA + ACP ⇌ CoA + Acetyl-ACP in the cytosol. 3-oxoacyl-[acyl-carrier-protein] synthase III, beta-ketoacyl-ACP synthase III / 3-ketoacyl-acyl carrier protein synthase III (KAS III) (EC 2.3.1.179, 2.3.1.180, 2.3.1.38), encoded by csan:E3227_01635.
- Butyryl-ACP + Malonyl-acyl-carrierprotein- ⇌ CO2 + 3-Oxohexanoyl-[acp] + ACP in the cytosol. 3-oxo-hexanoyl-[acyl-carrier protein] synthase (EC 2.3.1.179, 2.3.1.180, 2.3.1.41), encoded by csan:E3227_01635.
- D-3-Hydroxyhexanoyl-[acp] + NADP ⇌ 3-Oxohexanoyl-[acp] + NADPH in the cytosol. 3-Hydroxyhexanoyl-[Acyl-Carrier Protein] Reductase (EC 1.1.1.100, 2.3.1.85, 2.3.1.86), encoded by shum:STHU_13940 or csan:E3227_01635 or sma:SAVERM_7259 or cur:cu1136.
- H+ + Hexanoyl-ACP + Malonyl-acyl-carrierprotein- ⇌ CO2 + 3-oxooctanoyl-acp + ACP in the cytosol. 3-oxo-octanoyl-[acyl-carrier protein] synthase (EC 2.3.1.179, 2.3.1.180, 2.3.1.41), encoded by csan:E3227_01635.
- (R)-3-Hydroxyoctanoyl-[acyl-carrier protein] + NADP ⇌ 3-oxooctanoyl-acp + NADPH + H+ in the cytosol. (3R)-3-Hydroxyoctanoyl-[acyl-carrier-protein]:NADP+ oxidoreductase (EC 1.1.1.100, 2.3.1.85, 2.3.1.86), encoded by shum:STHU_13940 or csan:E3227_01635 or sma:SAVERM_7259 or cur:cu1136.
- ATP + Acetyl-CoA + H2CO3 → ADP + Phosphate + H+ + Malonyl-CoA in the cytosol. ACCOACr (EC 6.4.1.2), encoded by cur:cu0446 or cur:cu1579.
- Dodecanoyl-ACP + NAD ⇌ (2E)-Dodecenoyl-[acp] + NADH + 2 H+ in the cytosol. Trans Dodec-2-Enoyl-[Acp] Reductase (EC 1.3.1.9, 2.3.1.86), encoded by csan:E3227_01635.
- D-3-Hydroxydodecanoyl-[acp] ⇌ H2O + (2E)-Dodecenoyl-[acp] in the cytosol. Fatty-Acid Synthase (EC 2.3.1.85, 2.3.1.86, 4.2.1.58), encoded by csan:E3227_01635.
- Decanoyl-ACP + NAD ⇌ (2E)-Decenoyl-[acp] + NADH + 2 H+ in the cytosol. 2enoyl-acp reductase (c10:0) (EC 1.3.1.9, 2.3.1.86), encoded by csan:E3227_01635.
- (R)-3-Hydroxydecanoyl-[acyl-carrier protein] ⇌ H2O + H+ + (2E)-Decenoyl-[acp] in the cytosol. Fatty-Acid Synthase (EC 2.3.1.85, 2.3.1.86, 4.2.1.58), encoded by csan:E3227_01635.
- (R)-3-Hydroxyoctanoyl-[acyl-carrier protein] ⇌ (2E)-Octenoyl-[acp] + H2O in the cytosol. Fatty-Acid Synthase (EC 2.3.1.85, 2.3.1.86, 4.2.1.58), encoded by csan:E3227_01635.
- Octanoyl-ACP + NAD ⇌ NADH + H+ + (2E)-Octenoyl-[acp] in the cytosol. Trans Oct-2-Enoyl-[Acp] Reductase (EC 1.3.1.9, 2.3.1.86), encoded by csan:E3227_01635.
- HMA ⇌ (2E)-Tetradecenoyl-[acp] + H2O in the cytosol. Fatty-Acid Synthase (EC 2.3.1.85, 2.3.1.86, 4.2.1.59), encoded by csan:E3227_01635.
- NAD + Myristoyl-ACP ⇌ NADH + 2 H+ + (2E)-Tetradecenoyl-[acp] in the cytosol. C-acyltransferase(decarboxylating, oxoacyl- and enoyl-reducing) (EC 1.3.1.9, 2.3.1.86), encoded by csan:E3227_01635.
- NAD + hexadecanoyl-acp ⇌ (2E)-Hexadecenoyl-[acp] + NADH + H+ in the cytosol. 2enoyl-acp reductase (c16:0) (EC 1.3.1.9, 2.3.1.86), encoded by csan:E3227_01635.
- 2 H+ + R-3-hydroxypalmitoyl-acyl-carrierprotein- ⇌ H2O + (2E)-Hexadecenoyl-[acp] in the cytosol. Fatty-Acid Synthase (EC 2.3.1.85, 2.3.1.86, 4.2.1.61), encoded by csan:E3227_01635.
- Hexanoyl-ACP + NAD ⇌ (2E)-Hexenoyl-[acp] + NADH + H+ in the cytosol. Trans Hex-2-Enoyl-[Acp]-Reductase (EC 1.3.1.9, 2.3.1.86), encoded by csan:E3227_01635.
- D-3-Hydroxyhexanoyl-[acp] ⇌ H2O + (2E)-Hexenoyl-[acp] in the cytosol. Fatty-Acid Synthase (EC 2.3.1.85, 2.3.1.86, 4.2.1.58), encoded by csan:E3227_01635.
- Butyryl-ACP + NAD ⇌ But-2-enoyl-[acyl-carrier protein] + NADH + 2 H+ in the cytosol. 2enoyl-acp reductase (c4:0) (EC 1.3.1.9, 2.3.1.86), encoded by csan:E3227_01635.
- (R)-3-Hydroxybutanoyl-[acyl-carrier protein] ⇌ H2O + But-2-enoyl-[acyl-carrier protein] in the cytosol. Crotonoyl-[Acyl-Carrier-Protein] Hydratase (EC 4.2.1.58), encoded by csan:E3227_01635.

Genes: acj:ACAM_1430, cur:cu0212, pcay:FRD00_02415, cur:cu1892, pchi:PC41400_07750, hmo:HM1_0197, rpf:Rpic12D_0116, cur:cu1339, chy:CHY_0437, saf:SULAZ_0882, rub:GBA63_05080, bpe:BP0532, shum:STHU_13940, csan:E3227_01635, sma:SAVERM_7259, cur:cu1136, cur:cu0446, cur:cu1579